1650663.0 (lanl/friendlyNets), a genome-scale metabolic model of Allofournierella massiliensis: subsystems with one or two reactions
The model file names no subsystems; reactions are grouped by the subsystem or pathway that their identifiers have in BiGG, VMH, KEGG or MetaCyc, so a group may be only a fragment of its pathway.

- H2O + Isochorismate => Pyruvate + 2,3-Dihydroxy-2,3-dihydrobenzoate in the cytosol. Isochorismate pyruvate-hydrolase (EC 3.3.2.1), encoded by WP_058966810.1.
Subsystem: Biosynthesis of siderophore group nonribosomal peptides

- L-Lysine + H+ => CO2 + Cadaverine in the cytosol. L-lysine carboxy-lyase (cadaverine-forming) (EC 4.1.1.18), encoded by WP_058965570.1.
- 2-Oxo-6-aminocaproate => delta1-Piperideine-2-carboxylate + H2O + H+ in the cytosol. 6-Amino-2-oxohexanoate cyclation, no gene assigned.
Subsystem: Lysine degradation

- S-Ribosylhomocysteine => Homocysteine + 4-5-dihydroxy-2-3-pentanedione in the cytosol. S-ribosylhomocysteine lyase (EC 4.4.1.21), encoded by ACESYO_RS05745 [WP_058965362.1].
Subsystem: S-adenosyl-L-methionine cycle I

- H2O + PPi => 2 Phosphate + H+ in the cytosol. diphosphate phosphohydrolase (EC 3.6.1.1), encoded by ACESYO_RS01755 [WP_058964199.1].
Subsystem: (aminomethyl)phosphonate degradation

- ATP + Acetate <=> Acetylphosphate + ADP in the cytosol. ATP:acetate phosphotransferase (EC 2.7.2.1, 2.7.2.15), encoded by ACESYO_RS02100 [WP_058963115.1].
Subsystem: Taurine and hypotaurine metabolism

- Estrone 3-sulfate + H2O <=> Sulfate + Estrone + H+ in the cytosol. Estrone 3-sulfate sulfohydrolase (EC 3.1.6.1, 3.1.6.2), encoded by WP_058962884.1.
Subsystem: Steroid hormone biosynthesis

- L-Aspartate4-semialdehyde + Pyruvate => Dihydrodipicolinate + 2 H2O + H+ in the cytosol. L-Aspartate-4-semialdehyde hydro-lyase (adding pyruvate and cyclizing) (EC 4.2.1.52), encoded by WP_058962974.1 or WP_058963382.1.
Subsystem: L-lysine biosynthesis I

- Riboflavin + ATP => FMN + ADP + H+ in the cytosol. ATP:riboflavin 5'-phosphotransferase (EC 2.7.1.26), encoded by WP_058963853.1.
- ATP + FMN => PPi + FAD in the cytosol. ATP:FMN adenylyltransferase (EC 2.7.7.2), encoded by WP_058963853.1.
Subsystem: Riboflavin metabolism

- D-Glucarate => 2-Dehydro-3-deoxy-D-glucarate + H2O in the cytosol. D-glucarate hydro-lyase (EC 4.2.1.40), encoded by ACESYO_RS13415 [WP_058963924.1].
- D-Glucarate => 5-Dehydro-4-deoxy-D-glucarate + H2O in the cytosol. D-Glucarate hydro-lyase (EC 4.2.1.40), encoded by ACESYO_RS13415 [WP_058963924.1].
Subsystem: Ascorbate and aldarate metabolism

- psicoselysine <=> fructoselysine in the cytosol. fructoselysine 3-epimerase (EC 5.1.3.41), encoded by frlC [WP_242868427.1] or ACESYO_RS09155 [WP_058965521.1].
- fructoselysine + ATP => Fructoselysine 6-phosphate + ADP in the cytosol. rxn11510 (EC 2.7.1.-, 2.7.1.218), encoded by WP_058965526.1 or WP_058965537.1.
Subsystem: fructoselysine and psicoselysine degradation

- Farnesyldiphosphate + Isopentenyldiphosphate => trans,trans,cis-Geranylgeranyl diphosphate + PPi + H+ in the cytosol. Farnesyl diphosphate:Isopentenyl diphosphate farnesyl cistransferase (EC 2.5.1.-), encoded by WP_058962922.1.
Subsystem: rubber biosynthesis

- Phosphoenolpyruvate + Glycerone <=> Pyruvate + Glycerone-phosphate in the cytosol. Phosphoenolpyruvate:glycerone phosphotransferase (EC 2.7.1.121), encoded by ACESYO_RS03990 [WP_058967114.1].
Subsystem: glycerol degradation V

- H2O + Cys-Gly <=> Glycine + L-Cysteine in the cytosol. L-cysteinylglycine dipeptidase (EC 3.4.11.1, 3.4.11.2, 3.4.11.23), encoded by map [WP_058965331.1] or WP_058964181.1 or ACESYO_RS15835 [WP_058964232.1].
Subsystem: Glutathione metabolism

- ADP [cytosol] + Phosphate [cytosol] + 4 H+ [extracellular space] <=> H2O [cytosol] + ATP [cytosol] + 3 H+ [cytosol]. F(1)-ATPase (EC 3.6.3.14, 7.1.2.2), encoded by (WP_058963459.1 and (WP_058963462.1 or atpD [WP_058963834.1]) and (WP_058963461.1 or WP_058963833.1) and (WP_058963463.1 or ACESYO_RS12575 [WP_058963835.1]) and (WP_058963460.1 or WP_058963832.1)) or ACESYO_RS12540 [WP_058963828.1] or WP_058963457.1 or atpE [WP_058963458.1] or atpE [WP_058963829.1].
- ADP [cytosol] + Phosphate [cytosol] + 4 H+ [extracellular space] => H2O [cytosol] + ATP [cytosol] + 3 H+ [cytosol]. coupling factors (F0, F1 and CF1) (EC 3.6.3.14, 7.1.2.2), no gene assigned.
Subsystem: ATP biosynthesis

- L-Alanine <=> D-Alanine in the cytosol. alanine racemase (EC 5.1.1.1), encoded by WP_242868339.1 or WP_058967084.1.
- ATP + 2 D-Alanine => ADP + Phosphate + H+ + Ala-Ala in the cytosol. D-AlanineD-Alanine ligase (ADP-forming) (EC 6.3.2.4), encoded by WP_058963483.1.
Subsystem: D-Alanine metabolism

- Thiamin + ATP => TPP + AMP + H+ in the cytosol. ATP:thiamine diphosphotransferase (EC 2.7.6.2), encoded by WP_058965132.1.
- Pyruvate + H+ + Glyceraldehyde3-phosphate => CO2 + 1-deoxy-D-xylulose5-phosphate in the cytosol. 1-Deoxy-D-xylulose-5-phosphate pyruvate-lyase (carboxylating) (EC 2.2.1.7), encoded by WP_058962982.1.
Subsystem: Thiamine metabolism

- Acetoacetate + ATP + CoA => Acetoacetyl-CoA + PPi + AMP + H+ in the cytosol. Acetoacetate:CoA ligase (AMP-forming) (EC 6.2.1.16), encoded by WP_058965389.1 or WP_058963796.1.
Subsystem: Butanoate metabolism

- Geranylgeranyl diphosphate + Isopentenyldiphosphate => pendp + PPi + H+ in the cytosol. geranylgeranyl-diphosphate:isopentenyl-diphosphate transtransferase (EC 2.5.1.81), encoded by ACESYO_RS13730 [WP_058963038.1].
Subsystem: ophiobolin F biosynthesis

- Selenide + H2O + ATP => Selenophosphate + Phosphate + AMP + 2 H+ in the cytosol. ATP:selenide, water phosphotransferase (EC 2.7.9.3), encoded by selD [WP_058963128.1] or WP_058966550.1.
Subsystem: Selenocompound metabolism

- 4-Carboxymuconolactone + H+ => 3-oxoadipate-enol-lactone + CO2 in the cytosol. 4-Carboxymuconolactone carboxy-lyase (EC 4.1.1.44), encoded by WP_058962909.1.
Subsystem: Benzoate degradation

- ATP + CoA + ocdca => strcoa + PPi + AMP + H+ in the cytosol. acyl-coenzyme A ligase (EC 6.2.1.3), encoded by WP_058965389.1 or WP_058963796.1.
- ATP + CoA + Myristic acid => Myristoyl-CoA + PPi + AMP + H+ in the cytosol. acyl-coenzyme A ligase (EC 6.2.1.3), encoded by WP_058965389.1 or WP_058963796.1.
Subsystem: long-chain fatty acid activation

- beta-Alanine + NADH + 2 H+ <=> 3-Aminopropanal + H2O + NAD in the cytosol. 3-aminopropanal:NAD+ oxidoreductase (EC 1.2.1.-, 1.2.1.19, 1.2.1.3), encoded by WP_058962853.1.
Subsystem: beta-Alanine metabolism

- 4-Nitrophenyl phosphate + H2O => PNP + Phosphate in the cytosol. 4-Nitrophenyl phosphate phosphohydrolase (EC 3.1.3.1, 3.1.3.2, 3.1.3.41), encoded by WP_058965086.1.
Subsystem: Aminobenzoate degradation

- Decanoate + ATP + ACP => PPi + AMP + H+ + Decanoyl-ACP in the cytosol. acyl-[acyl-carrier-protein] synthetase  (n-C10:0) (EC 6.2.1.20), encoded by WP_058966075.1 or ACESYO_RS01155 [WP_058966615.1] or acpP [WP_058964107.1].
Subsystem: 9-decynoate biosynthesis

- L-alanine-D-glutamate <=> L-alanine-L-glutamate in the cytosol. L-alanyl-gamma-glutamate epimerase (EC 5.1.1.-, 5.1.1.20), encoded by ACESYO_RS05065 [WP_058962759.1].
Subsystem: muropeptide degradation

- ATP + Sedoheptulose7-phosphate => ADP + H+ + Sedoheptulose 1,7-bisphosphate in the cytosol. ATP:Sedoheptulose 7-phosphate 1-phosphotransferase (EC 2.7.1.11), encoded by pfkA [WP_058963000.1] or WP_058963561.1.
Subsystem: sedoheptulose bisphosphate bypass

- dTDP-4-amino-4,6-dideoxy-D-galactose + 2-Oxoglutarate <=> L-Glutamate + dTDP-4-oxo-6-deoxy-D-glucose in the cytosol. dTDP-4-amino-4,6-dideoxy-D-galactose:2-oxoglutarate aminotransferase (EC 2.6.1.-, 2.6.1.33, 2.6.1.59), encoded by WP_058963259.1.
- UDP-N-acetylglucosamine + Undecaprenylphosphate => UMP + Undecaprenyl diphospho N-acetyl-glucosamine in the cytosol. UDP-N-acetyl-D-glucosamine:undecaprenyl-phosphate N-acetyl-D-glucosamine phosphotransferase (EC 2.7.8.33), no gene assigned.
Subsystem: enterobacterial common antigen biosynthesis

- Oxidized-flavodoxins + H2O + 1-Hydroxy-2-methyl-2-butenyl 4-diphosphate <=> Reduced-flavodoxins + 2 H+ + 2-C-methyl-D-erythritol2-4-cyclodiphosphate in the cytosol. rxn43581_c0 (EC 1.17.7.3), encoded by WP_058962925.1.
Subsystem: methylerythritol phosphate pathway I

- UDP-2-acetamido-2,6-dideoxy-beta-L-talose <=> UDP-2-acetamido-2,6-dideoxy-L-galactose(2-) in the cytosol. UDP-2-acetamido-2,6-dideoxy-beta-L-talose 2-epimerase (EC 5.1.3.28), encoded by WP_058965371.1.
Subsystem: UDP-N-acetyl-beta-L-fucosamine biosynthesis

- Phosphate + Maltotetraose => Glucose-1-phosphate + Amylotriose in the cytosol. maltodextrin phosphorylase (EC 2.4.1.1), encoded by WP_058964147.1 or WP_058964263.1.
Subsystem: glycogen degradation I

- 2-Amino-3-carboxymuconate semialdehyde => Quinolinate + H2O in the cytosol. rxn02989, no gene assigned.
Subsystem: Tryptophan metabolism

- H2O2 + 2-Oxo-6-aminocaproate => 5-Aminopentanoate + H2O + CO2 in the cytosol. RXN-8243, no gene assigned.
Subsystem: L-lysine degradation VII

- UDP-N-acetyl-D-mannosamine + Undecaprenyl diphospho N-acetyl-glucosamine => N-Acetyl-beta-D-mannosaminyl-1,4-N-acetyl-D- glucosaminyldiphosphoundecaprenol + UDP in the cytosol. UDP-N-acetyl-D-mannosamine:N-acetyl-beta-D-glucosaminyldiphosphoundecaprenol beta-1,4-N-acetylmannosaminyltransferase (EC 2.4.1.187), no gene assigned.
Subsystem: poly(ribitol phosphate) wall teichoic acid biosynthesis I (B. subtilis)

- UDP + Trehalose 6-phosphate => UDP-glucose + D-glucose-6-phosphate in the cytosol. UDPglucose:D-glucose-6-phosphate 1-alpha-D-glucosyltransferase (EC 2.4.1.15), no gene assigned.
Subsystem: trehalose biosynthesis I

- L-Glutamine + ribose-5-phosphate + Glyceraldehyde3-phosphate => 3 H2O + Phosphate + Pyridoxal phosphate + L-Glutamate + H+ in the cytosol. pyridoxal 5'-phosphate synthase (glutamine hydrolyzing) (EC 4.3.3.6), no gene assigned.
Subsystem: pyridoxal 5'-phosphate biosynthesis II

- Phosphate + Oxaloacetate => Phosphoenolpyruvate + H2CO3 in the cytosol. phosphate:oxaloacetate carboxy-lyase (phosphorylating) (EC 4.1.1.31), no gene assigned.
Subsystem: mixed acid fermentation

- L-Cysteine => H+ + H2S + Dehydroalanine in the cytosol. rxn47875_c0, no gene assigned.
Subsystem: L-cysteine degradation II

- S-Sulfanylglutathione + O2 => (2S)-2-azaniumyl-5-{[(2R)-1-[(carboxylatomethyl)amino]-1-oxo-3-(sulfinatosulfanyl)propan-2-yl]amino}-5-oxopentanoate + H+ in the cytosol. S-sulfanylglutathione:oxygen oxidoreductase, no gene assigned.
- H2O + (2S)-2-azaniumyl-5-{[(2R)-1-[(carboxylatomethyl)amino]-1-oxo-3-(sulfinatosulfanyl)propan-2-yl]amino}-5-oxopentanoate => GSH + Sulfite in the cytosol. rxn41401_c0, no gene assigned.
Subsystem: sulfide oxidation III (persulfide dioxygenase)

- GSH + S => S-Sulfanylglutathione in the cytosol. R08677 (EC 1.13.11.18), no gene assigned.
Subsystem: sulfur oxidation II (Fe+3-dependent)